1041522.3 (emmamglass/ProbioticsAndWomensHealth): Pyruvate metabolism
Organism: Mycobacterium colombiense CECT 3035
16 reactions and 56 genes.
The model file names no subsystems; reactions are grouped by the subsystem or pathway that their identifiers have in BiGG, VMH, KEGG or MetaCyc, so a group may be only a fragment of its pathway.
Gene identifiers with a prefix, such as achb:DVB37_14905, appear to be sequence matches in KEGG and can belong to other species.

reaction | equation | compartment | EC | gene rule | PMID
rxn38132_c: (R)-S-Lactoylglutathione methylglyoxal-lyase (isomerizing) | (R)-S-Lactoylglutathione ⇌ GSH + 2-Oxopropanal | cytosol | 4.4.1.5 | achb:DVB37_14905 or mva:Mvan_5896 or btk:BT9727_2965 or sro:Sros_1224 or swi:Swit_1990 or nph:NP_3948A or mia:OCU_21620 or mavi:RC58_17485 or fte:Fluta_2623 or pbv:AR543_15835 or scu:SCE1572_01350 or mia:OCU_36160 or stp:Strop_1957 or fha:CDV26_05810 or ssyi:EKG83_32570 or bme:BMEI0164 or lse:F1C12_20465 or sna:Snas_4569 or mav:MAV_0352 or mrh:MycrhN_2011 | -
rxn33079_c: Glyoxalase Ii | H2O + (R)-S-Lactoylglutathione ⇌ D-Lactate + GSH + H+ | cytosol | 3.1.2.6 | myr:MYRA21_1437 or capr:EQM14_09580 or mfj:MFLOJ_54040 or nah:F5544_14890 or bum:AXG89_34840 or srg:XF24_00487 or mmal:CKJ54_15355 or jpo:G7058_07640 or hde:HDEF_2129 or dfo:Dform_00991 | -
rxn30364_c: (R)-Lactate:ferricytochrome-c 2-oxidoreductase | 2 Cytochrome c3+ + D-Lactate ⇌ Pyruvate + 2 H+ + 2 Cytochrome c2+ | cytosol | 1.1.2.4 | rru:Rru_A0442 | -
rxn37872_c: 'malic' enzyme | L-Malate + NAD ⇌ NADH + CO2 + Pyruvate | cytosol | 1.1.1.38, 1.1.1.39 | mav:MAV_1381 or cyi:CBM981_0512 or mmal:CKJ54_08600 or saca:FFV09_15280 | -
rxn33266_c: ATP:pyruvate, water phosphotransferase | H2O + ATP + Pyruvate → Phosphate + AMP + Phosphoenolpyruvate + 3 H+ | cytosol | 2.7.9.2 | mjl:Mjls_4026 | -
rxn32421_c: Phosphoenolpyruvate Carboxylase | Phosphoenolpyruvate + H2O + CO2 ⇌ Oxaloacetate + Phosphate + H+ | cytosol | 4.1.1.31 | mmal:CKJ54_14840 | -
rxn00935_c: (S)-Malate:(acceptor) oxidoreductase | FAD + L-Malate ⇌ Oxaloacetate + FADH2 | cytosol | 1.1.5.4 | mmal:CKJ54_16625 | -
rxn01667_c: NTP:pyruvate O2-phosphotransferase | NTP + Pyruvate ⇌ NDP + Phosphoenolpyruvate + H+ | cytosol | 2.7.1.40 | mav:MAV_3170 or mlp:MLM_2537 | -
rxn35452_c: L-Lactate Dehydrogenase (Ferricytochrome) | 2 Cytochrome c3+ + L-Lactate ⇌ Pyruvate + 2 H+ + 2 Cytochrome c2+ | cytosol | 1.1.2.3 | mit:OCO_43680 or myo:OEM_25240 | -
rxn02253_c: Pyruvate:Ubiquinone Oxidoreductase | Ferricytochrome b1 + H2O + Pyruvate ⇌ Ferrocytochrome b1 + CO2 + Acetate + 2 H+ | cytosol | 1.2.5.1 | myo:OEM_39870 or nah:F5544_32900 | -
rxn32413_c: ATP:acetate adenylyltransferase | ATP + Acetate → Acetyl adenylate + PPi | cytosol | 6.2.1.1 | rch:RUM_09930 or abf:AMK58_23185 or mrb:Mrub_1301 or myo:OEM_04170 or lok:Loa_02491 | -
rxn33484_c: Acetyl Adenylate:Coa Acetyltransferase | CoA + Acetyl adenylate ⇌ AMP + Acetyl-CoA + H+ | cytosol | 6.2.1.1 | rch:RUM_09930 or abf:AMK58_23185 or mrb:Mrub_1301 or myo:OEM_04170 or lok:Loa_02491 | -
rxn34244_c: Malate Synthase | H2O + Acetyl-CoA + Glyoxalate → CoA + H+ + L-Malate | cytosol | 2.3.3.9, 4.1.3.2 | mmal:CKJ54_12285 | -
rxn20655_c: Ppdk | ATP + Phosphate + Pyruvate → PPi + AMP + Phosphoenolpyruvate + 2 H+ | cytosol | 2.7.9.1 | nsr:NS506_06829 or mmal:CKJ54_05640 | -
rxn34196_c: Acylphosphatase | Acetylphosphate + H2O → Phosphate + Acetate + H+ | cytosol | 3.6.1.7 | mit:OCO_36180 or pecq:AD017_30410 | -
rxn00229_c: (S)-Lactate:oxygen 2-oxidoreductase(decarboxylating) | L-Lactate + O2 → H2O + CO2 + Acetate | cytosol | 1.13.12.4 | mmm:W7S_17900 or mav:MAV_4345 | -